Pathway: Sulfur cycle - Pseudomonas sp. MT-1
KEGG pathway psmt01320
Organism: Pseudomonas sp. MT-1 (Prokaryotes > Bacteria > other Gammaproteobacteria > Pseudomonas)
Projected from a reference pathway through KEGG orthologs, so not all of it need apply to this organism.
Class: Pathway map

[Assimilatory sulfate reduction, sulfate => H2S (module M00176, partly present)]
(1) Sulfate => Adenylyl sulfate. ATP + Sulfate <=> Diphosphate + Adenylyl sulfate (R00529, EC 2.7.7.4). Catalysed by bifunctional enzyme CysN/CysC: MT1_1271; sulfate adenylyltransferase subunit 2: MT1_1270.
(2) Adenylyl sulfate => 3'-Phosphoadenylyl sulfate. ATP + Adenylyl sulfate <=> ADP + 3'-Phosphoadenylyl sulfate (R00509, EC 2.7.1.25). Catalysed by bifunctional enzyme CysN/CysC: MT1_1271.
(3) 3'-Phosphoadenylyl sulfate => Sulfite. Thioredoxin + 3'-Phosphoadenylyl sulfate <=> Thioredoxin disulfide + Sulfite + Adenosine 3',5'-bisphosphate (R02021, EC 1.8.4.8). Catalysed by phosphoadenosine phosphosulfate reductase: MT1_2070.
(4) Sulfite => Hydrogen sulfide. Hydrogen sulfide + 3 NADP+ + 3 H2O <=> Sulfite + 3 NADPH + 3 H+ (R00858, EC 1.8.1.2). Catalysed by sulfite reductase (NADPH) hemoprotein beta-component: MT1_2561.

[Further reactions]
- Thiosulfate => Tetrathionate. 2 Thiosulfate + 2 Ferricytochrome c <=> Tetrathionate + 2 Ferrocytochrome c (R00029, EC 1.8.2.2). Catalysed by thiosulfate dehydrogenase: MT1_3861, MT1_4335.
- Hydrogen sulfide => L-Cysteine. O-Acetyl-L-serine + Hydrogen sulfide <=> L-Cysteine + Acetate (R00897, EC 2.5.1.47). Catalysed by cysteine synthase: MT1_2806.

[Modules complete in this genome]
- Cysteine biosynthesis, serine => cysteine (M00021)
